A KEGG organism pathway
Organism: Sphingomonas radiodurans (Prokaryotes > Bacteria > Alphaproteobacteria > Sphingomonas) (part 3 of 3)
The steps and any description are KEGG's general ones. This genome's genes are matched to them by orthology.

Further reactions:
  2-Polyprenyl-3-methyl-6-methoxy-1,4-benzoquinone <=> 2-Polyprenyl-3-methyl-5-hydroxy-6-methoxy-1,4-benzoquinone. 2-Polyprenyl-3-methyl-6-methoxy-1,4-benzoquinone + Reduced acceptor + Oxygen <=> 2-Polyprenyl-3-methyl-5-hydroxy-6-methoxy-1,4-benzoquinone + Acceptor + H2O (R08775, EC 1.14.13.-). Catalysed by 3-demethoxyubiquinol 3-hydroxylase: LLW23_14990.
  D-Fructose 1,6-bisphosphate <=> Glycerone phosphate + D-Glyceraldehyde 3-phosphate (R01068, EC 4.1.2.13). Catalysed by fructose-bisphosphate aldolase, class I: LLW23_17130.
  D-Glyceraldehyde 3-phosphate <=> Glycerone phosphate (R01015, EC 5.3.1.1). Catalysed by triosephosphate isomerase (TIM): tpiA (LLW23_15870).
  D-Glyceraldehyde 3-phosphate <=> 3-Phospho-D-glyceroyl phosphate. D-Glyceraldehyde 3-phosphate + Orthophosphate + NAD+ <=> 3-Phospho-D-glyceroyl phosphate + NADH + H+ (R01061, EC 1.2.1.12). Catalysed by glyceraldehyde 3-phosphate dehydrogenase (phosphorylating): gap (LLW23_16835).
  D-Glyceraldehyde 3-phosphate + D-Fructose 6-phosphate <=> D-Erythrose 4-phosphate + D-Xylulose 5-phosphate. D-Fructose 6-phosphate + D-Glyceraldehyde 3-phosphate <=> D-Erythrose 4-phosphate + D-Xylulose 5-phosphate (R01067, EC 2.2.1.1). Catalysed by transketolase: tkt (LLW23_14235).
  D-Glyceraldehyde 3-phosphate + Sedoheptulose 7-phosphate <=> D-Xylulose 5-phosphate + D-Ribose 5-phosphate. Sedoheptulose 7-phosphate + D-Glyceraldehyde 3-phosphate <=> D-Ribose 5-phosphate + D-Xylulose 5-phosphate (R01641, EC 2.2.1.1). Catalysed by transketolase: tkt.
  D-Ribose 5-phosphate <=> 5-Phospho-alpha-D-ribose 1-diphosphate. ATP + D-Ribose 5-phosphate <=> AMP + 5-Phospho-alpha-D-ribose 1-diphosphate (R01049, EC 2.7.6.1). Catalysed by ribose-phosphate pyrophosphokinase: LLW23_11515.
  D-Ribose 5-phosphate <=> D-Ribulose 5-phosphate (R01056, EC 5.3.1.6). Catalysed by ribose 5-phosphate isomerase A: rpiA (LLW23_14225); ribose 5-phosphate isomerase B: rpiB (LLW23_06525).
  D-Glyceraldehyde 3-phosphate + Sedoheptulose 7-phosphate <=> D-Erythrose 4-phosphate + D-Fructose 6-phosphate. Sedoheptulose 7-phosphate + D-Glyceraldehyde 3-phosphate <=> D-Erythrose 4-phosphate + D-Fructose 6-phosphate (R08575, EC 2.2.1.2). Catalysed by transaldolase: tal (LLW23_14240).
  D-Fructose 6-phosphate <=> D-Fructose 1,6-bisphosphate. D-Fructose 1,6-bisphosphate + H2O <=> D-Fructose 6-phosphate + Orthophosphate (R00762, EC 3.1.3.11). Catalysed by fructose-1,6-bisphosphatase II / sedoheptulose-1,7-bisphosphatase: glpX (LLW23_05940).
  2-Oxoadipate <=> Glutaryl-CoA. 2-Oxoadipate + CoA + NAD+ <=> Glutaryl-CoA + CO2 + NADH + H+ (R01933, EC 1.2.1.-). Catalysed by dihydrolipoyl dehydrogenase: lpdA; 2-oxoglutarate dehydrogenase E2 component (dihydrolipoamide succinyltransferase): odhB.
  Glutaryl-CoA <=> Crotonoyl-CoA. Glutaryl-CoA + Electron-transferring flavoprotein <=> Crotonoyl-CoA + Reduced electron-transferring flavoprotein + CO2 (R02488, EC 1.3.8.6). Catalysed by glutaryl-CoA dehydrogenase: LLW23_14735.
  Indole <=> L-Tryptophan. L-Serine + Indole <=> L-Tryptophan + H2O (R00674, EC 4.2.1.20). Catalysed by tryptophan synthase alpha chain: trpA; tryptophan synthase beta chain: trpB.
  Urea-1-carboxylate <=> CO2. Urea-1-carboxylate + H2O <=> 2 CO2 + 2 Ammonia (R00005, EC 3.5.1.54). Catalysed by allophanate hydrolase: LLW23_15845.
  Agmatine <=> N-Carbamoylputrescine. Agmatine + H2O <=> N-Carbamoylputrescine + Ammonia (R01416, EC 3.5.3.12). Catalysed by agmatine deiminase: LLW23_05110.
  Propanoyl-CoA <=> (S)-Methylmalonyl-CoA. ATP + Propanoyl-CoA + HCO3- <=> ADP + Orthophosphate + (S)-Methylmalonyl-CoA (R01859, EC 6.4.1.3). Catalysed by propionyl-CoA carboxylase alpha subunit: LLW23_06320; propionyl-CoA carboxylase beta subunit: LLW23_06355.
  Prephenate <=> 3-(4-Hydroxyphenyl)pyruvate. Prephenate + NAD+ <=> 3-(4-Hydroxyphenyl)pyruvate + CO2 + NADH + H+ (R01728, EC 1.3.1.12). Catalysed by cyclohexadieny/prephenate dehydrogenase: LLW23_09910.
  Isocitrate <=> Oxalosuccinate. Isocitrate + NADP+ <=> Oxalosuccinate + NADPH + H+ (R01899, EC 1.1.1.42). Catalysed by isocitrate dehydrogenase: LLW23_00245.
  Oxalosuccinate <=> 2-Oxoglutarate. Oxalosuccinate <=> 2-Oxoglutarate + CO2 (R00268, EC 1.1.1.42). Catalysed by isocitrate dehydrogenase: LLW23_00245.
  (S)-Malate <=> Fumarate. (S)-Malate <=> Fumarate + H2O (R01082, EC 4.2.1.2). Catalysed by fumarate hydratase, class I: LLW23_15350; fumarate hydratase, class II: fumC (LLW23_01890).
  D-Glucose 1-phosphate <=> alpha-D-Glucose 6-phosphate (R00959, EC 5.4.2.2). Catalysed by phosphoglucomutase: LLW23_02035.
  alpha-D-Glucose 6-phosphate <=> beta-D-Glucose 6-phosphate (R02739, EC 5.3.1.9). Catalysed by glucose-6-phosphate isomerase: pgi (LLW23_15555).
  beta-D-Glucose 6-phosphate <=> D-Glucono-1,5-lactone 6-phosphate. beta-D-Glucose 6-phosphate + NADP+ <=> D-Glucono-1,5-lactone 6-phosphate + NADPH + H+ (R02736, EC 1.1.1.363, 1.1.1.49). Catalysed by glucose-6-phosphate 1-dehydrogenase: zwf (LLW23_16725).
  D-Glucono-1,5-lactone 6-phosphate <=> 6-Phospho-D-gluconate. D-Glucono-1,5-lactone 6-phosphate + H2O <=> 6-Phospho-D-gluconate (R02035, EC 3.1.1.31). Catalysed by 6-phosphogluconolactonase: pgl (LLW23_16720).
  6-Phospho-D-gluconate <=> D-Ribulose 5-phosphate. 6-Phospho-D-gluconate + NADP+ <=> D-Ribulose 5-phosphate + CO2 + NADPH + H+ (R01528, EC 1.1.1.44). Catalysed by 6-phosphogluconate dehydrogenase: gnd (LLW23_14245).
  6-Phospho-D-gluconate <=> D-Ribulose 5-phosphate. 6-Phospho-D-gluconate + NAD+ <=> D-Ribulose 5-phosphate + CO2 + NADH + H+ (R10221, EC 1.1.1.343). Catalysed by 6-phosphogluconate dehydrogenase: gnd.
  beta-D-Glucose 6-phosphate <=> D-Glucono-1,5-lactone 6-phosphate. beta-D-Glucose 6-phosphate + NAD+ <=> D-Glucono-1,5-lactone 6-phosphate + NADH + H+ (R10907, EC 1.1.1.363). Catalysed by glucose-6-phosphate 1-dehydrogenase: zwf.
  alpha-D-Glucose 6-phosphate <=> beta-D-Fructose 6-phosphate (R02740, EC 5.3.1.9). Catalysed by glucose-6-phosphate isomerase: pgi.
  alpha-D-Glucose 6-phosphate <=> D-Fructose 6-phosphate (R13199, EC 5.3.1.9). Catalysed by glucose-6-phosphate isomerase: pgi.
  D-Glucose 1-phosphate <=> D-Glucose 6-phosphate (R08639, EC 5.4.2.2). Catalysed by phosphoglucomutase: LLW23_02035.
  D-Glucose 6-phosphate <=> D-Glucose. ATP + D-Glucose <=> ADP + D-Glucose 6-phosphate (R00299, EC 2.7.1.2). Catalysed by glucokinase: glk (LLW23_16710).
  D-Glucono-1,5-lactone <=> D-Gluconic acid. D-Glucono-1,5-lactone + H2O <=> D-Gluconic acid (R01519, EC 3.1.1.17). Catalysed by gluconolactonase: LLW23_11195, LLW23_11975.
  D-Glucose 6-phosphate <=> D-Fructose 6-phosphate (R00771, EC 5.3.1.9). Catalysed by glucose-6-phosphate isomerase: pgi.
  D-Glucose 6-phosphate <=> 1D-myo-Inositol 3-phosphate (R07324, EC 5.5.1.4). Catalysed by myo-inositol-1-phosphate synthase: LLW23_02190.
  1D-myo-Inositol 3-phosphate <=> myo-Inositol. 1D-myo-Inositol 3-phosphate + H2O <=> myo-Inositol + Orthophosphate (R01187, EC 3.1.3.25). Catalysed by myo-inositol-1(or 4)-monophosphatase: LLW23_14265, LLW23_17405.
  Starch <=> D-Glucose 1-phosphate. Starch + Orthophosphate <=> Amylose + D-Glucose 1-phosphate (R02111, EC 2.4.1.1). Catalysed by glycogen phosphorylase: LLW23_02055; 4-alpha-glucanotransferase: malQ (LLW23_02915).
  1-Hydroxy-1,2-dihydrolycopene <=> 3,4-Dihydroanhydrorhodovibrin. 1-Hydroxy-1,2-dihydrolycopene + S-Adenosyl-L-methionine <=> 3,4-Dihydroanhydrorhodovibrin + S-Adenosyl-L-homocysteine (R07527, EC 2.1.1.210). Catalysed by demethylspheroidene O-methyltransferase: LLW23_12135.
  3,4-Dihydroanhydrorhodovibrin <=> 3',4'-Dihydrorhodovibrin. 3,4-Dihydroanhydrorhodovibrin + H2O <=> 3',4'-Dihydrorhodovibrin (R07528, EC 4.2.1.131). Catalysed by carotenoid 1,2-hydratase: LLW23_12125.
  3',4'-Dihydrorhodovibrin <=> 3,4,3',4'-Tetrahydrospirilloxanthin. 3',4'-Dihydrorhodovibrin + S-Adenosyl-L-methionine <=> 3,4,3',4'-Tetrahydrospirilloxanthin + S-Adenosyl-L-homocysteine (R07529, EC 2.1.1.210). Catalysed by demethylspheroidene O-methyltransferase: LLW23_12135.
  L-Homoserine <=> O-Succinyl-L-homoserine. Succinyl-CoA + L-Homoserine <=> CoA + O-Succinyl-L-homoserine (R01777, EC 2.3.1.46). Catalysed by homoserine O-acetyltransferase/O-succinyltransferase: LLW23_09920, LLW23_15670.
  Succinate <=> Succinyl-CoA. ATP + Succinate + CoA <=> ADP + Orthophosphate + Succinyl-CoA (R00405, EC 6.2.1.5). Catalysed by succinyl-CoA synthetase alpha subunit: sucD (LLW23_15015); succinyl-CoA synthetase beta subunit: sucC (LLW23_10440).
  Succinate <=> Fumarate. Quinone + Succinate <=> Hydroquinone + Fumarate (R02164, EC 1.3.5.1). Catalysed by succinate dehydrogenase flavoprotein subunit: sdhA (LLW23_15065); succinate dehydrogenase iron-sulfur subunit: LLW23_15035; succinate dehydrogenase cytochrome b subunit: sdhC (LLW23_15075); succinate dehydrogenase membrane anchor subunit: sdhD (LLW23_15070).
  L-Threonine <=> Glycine. L-Threonine <=> Glycine + Acetaldehyde (R00751, EC 4.1.2.48). Catalysed by threonine aldolase: LLW23_11080.
  L-Threonine <=> 2-Oxobutanoate. L-Threonine <=> 2-Oxobutanoate + Ammonia (R00996, EC 4.3.1.19). Catalysed by threonine dehydratase: LLW23_00580, LLW23_03775.
  Chlorobactene <=> Hydroxychlorobactene. Chlorobactene + H2O <=> Hydroxychlorobactene (R07543, EC 4.2.1.131). Catalysed by carotenoid 1,2-hydratase: LLW23_12125.
  (+)-Linalool <=> (6E)-8-Hydroxylinalool. (+)-Linalool + [Reduced NADPH---hemoprotein reductase] + Oxygen <=> (6E)-8-Hydroxylinalool + [Oxidized NADPH---hemoprotein reductase] + H2O (R09922, EC 1.14.14.84). Catalysed by linalool 8-monooxygenase: LLW23_13450.
  (6E)-8-Hydroxylinalool <=> (6E)-8-Oxolinalool. (6E)-8-Hydroxylinalool + [Reduced NADPH---hemoprotein reductase] + Oxygen <=> (6E)-8-Oxolinalool + [Oxidized NADPH---hemoprotein reductase] + 2 H2O (R09924, EC 1.14.14.84). Catalysed by linalool 8-monooxygenase: LLW23_13450.
  (-)-Linalool <=> (6E)-8-Hydroxylinalool. (-)-Linalool + [Reduced NADPH---hemoprotein reductase] + Oxygen <=> (6E)-8-Hydroxylinalool + [Oxidized NADPH---hemoprotein reductase] + H2O (R09923, EC 1.14.14.84). Catalysed by linalool 8-monooxygenase: LLW23_13450.
  Fe-coproporphyrin III <=> Coproporphyrin III. Fe-coproporphyrin III + 2 H+ <=> Coproporphyrin III + Fe2+ (R11329, EC 4.99.1.9). Catalysed by protoporphyrin/coproporphyrin ferrochelatase: hemH.
  Aminofructose 6-phosphate <=> Iminoerythrose 4-phosphate. Aminofructose 6-phosphate + D-Ribose 5-phosphate <=> Iminoerythrose 4-phosphate + Sedoheptulose 7-phosphate (R06590, EC 2.2.1.1). Catalysed by transketolase: tkt.
  AMP <=> ADP. ATP + AMP <=> 2 ADP (R00127, EC 2.7.4.3). Catalysed by adenylate kinase: LLW23_03065.
  IMP <=> 1-(5'-Phosphoribosyl)-5-formamido-4-imidazolecarboxamide. IMP + H2O <=> 1-(5'-Phosphoribosyl)-5-formamido-4-imidazolecarboxamide (R01127, EC 3.5.4.10). Catalysed by phosphoribosylaminoimidazolecarboxamide formyltransferase / IMP cyclohydrolase: purH (LLW23_10025).
  IMP <=> Xanthosine 5'-phosphate. IMP + NAD+ + H2O <=> Xanthosine 5'-phosphate + NADH + H+ (R01130, EC 1.1.1.205). Catalysed by IMP dehydrogenase: guaB (LLW23_17475).
  L-Asparagine <=> L-Aspartate. L-Asparagine + H2O <=> L-Aspartate + Ammonia (R00485, EC 3.5.1.1). Catalysed by L-asparaginase: LLW23_05975.
  Sulfate <=> Adenylyl sulfate. ATP + Sulfate <=> Diphosphate + Adenylyl sulfate (R00529, EC 2.7.7.4). Catalysed by bifunctional enzyme CysN/CysC: cysN (LLW23_08420); sulfate adenylyltransferase subunit 2: cysD (LLW23_08415).
  L-Asparagine <=> L-Aspartate. ATP + L-Aspartate + L-Glutamine + H2O <=> AMP + Diphosphate + L-Asparagine + L-Glutamate (R00578, EC 6.3.5.4). Catalysed by asparagine synthase (glutamine-hydrolysing): LLW23_15970.
  Ethanol <=> Acetaldehyde. Ethanol + NAD+ <=> Acetaldehyde + NADH + H+ (R00754, EC 1.1.1.1). Catalysed by S-(hydroxymethyl)glutathione dehydrogenase / alcohol dehydrogenase: LLW23_01320, LLW23_06260.
  5-Phosphoribosylamine <=> 5-Phospho-alpha-D-ribose 1-diphosphate. 5-Phosphoribosylamine + Diphosphate + L-Glutamate <=> L-Glutamine + 5-Phospho-alpha-D-ribose 1-diphosphate + H2O (R01072, EC 2.4.2.14). Catalysed by amidophosphoribosyltransferase: purF (LLW23_14525).
  L-Leucine <=> 4-Methyl-2-oxopentanoate. L-Leucine + H2O + NAD+ <=> 4-Methyl-2-oxopentanoate + Ammonia + NADH + H+ (R01088, EC 1.4.1.9). Catalysed by leucine dehydrogenase: LLW23_16075.
  L-Leucine <=> 4-Methyl-2-oxopentanoate. L-Leucine + 2-Oxoglutarate <=> 4-Methyl-2-oxopentanoate + L-Glutamate (R01090, EC 2.6.1.42). Catalysed by branched-chain amino acid aminotransferase: LLW23_02410, LLW23_16965.
  Butanoyl-CoA <=> Crotonoyl-CoA. Butanoyl-CoA + FAD <=> FADH2 + Crotonoyl-CoA (R01175, EC 1.3.8.7). Catalysed by acyl-CoA dehydrogenase: LLW23_00905, LLW23_01070, LLW23_01325, LLW23_04540, LLW23_04595, LLW23_07190, LLW23_09410, LLW23_12025, LLW23_14720.
  alpha-D-Glucose <=> beta-D-Glucose (R01602, EC 5.1.3.3). Catalysed by aldose 1-epimerase: LLW23_11985.
  beta-D-Glucose <=> beta-D-Glucose 6-phosphate. ATP + beta-D-Glucose <=> ADP + beta-D-Glucose 6-phosphate (R01600, EC 2.7.1.2). Catalysed by glucokinase: glk.
  Apo-[acyl-carrier protein] <=> Acyl-carrier protein. CoA + Apo-[acyl-carrier protein] <=> Adenosine 3',5'-bisphosphate + Acyl-carrier protein (R01625, EC 2.7.8.7). Catalysed by holo-[acyl-carrier protein] synthase: acpS (LLW23_07455).
  alpha-D-Glucose <=> alpha-D-Glucose 6-phosphate. ATP + alpha-D-Glucose <=> ADP + alpha-D-Glucose 6-phosphate (R01786, EC 2.7.1.2). Catalysed by glucokinase: glk.
  N-Acetylornithine <=> N-Acetyl-L-glutamate 5-semialdehyde. N-Acetylornithine + 2-Oxoglutarate <=> N-Acetyl-L-glutamate 5-semialdehyde + L-Glutamate (R02283, EC 2.6.1.11). Catalysed by acetylornithine/N-succinyldiaminopimelate aminotransferase: LLW23_01115.
  Prunasin <=> Mandelonitrile. Prunasin + H2O <=> Mandelonitrile + D-Glucose (R02558, EC 3.2.1.21). Catalysed by beta-glucosidase: LLW23_11945, LLW23_11970.
  (R,R)-Butane-2,3-diol <=> (R)-Acetoin. (R,R)-Butane-2,3-diol + NAD+ <=> (R)-Acetoin + NADH + H+ (R02946, EC 1.1.1.4). Catalysed by meso-butanediol dehydrogenase / (S,S)-butanediol dehydrogenase / diacetyl reductase: LLW23_07900.
  Prunasin <=> Amygdalin. Prunasin + D-Glucose <=> Amygdalin + H2O (R02985, EC 3.2.1.21). Catalysed by beta-glucosidase: LLW23_11945, LLW23_11970.
  (S)-3-Hydroxybutanoyl-CoA <=> Crotonoyl-CoA. (S)-3-Hydroxybutanoyl-CoA <=> Crotonoyl-CoA + H2O (R03026, EC 4.2.1.17). Catalysed by enoyl-CoA hydratase: LLW23_15795.
  (S)-2-Methylbutanoyl-CoA <=> 2-Methylbut-2-enoyl-CoA. (S)-2-Methylbutanoyl-CoA + Acceptor <=> 2-Methylbut-2-enoyl-CoA + Reduced acceptor (R03172, EC 1.3.8.7). Catalysed by acyl-CoA dehydrogenase: LLW23_00905, LLW23_01070, LLW23_01325, LLW23_04540, LLW23_04595, LLW23_07190, LLW23_09410, LLW23_12025, LLW23_14720.
  Links (S)-2-Methylbutanoyl-CoA and CoA. (S)-2-Methylbutanoyl-CoA + Enzyme N6-(dihydrolipoyl)lysine <=> CoA + [Dihydrolipoyllysine-residue (2-methylpropanoyl)transferase] S-(2-methylbutanoyl)dihydrolipoyllysine (R03174, EC 2.3.1.168). Catalysed by 2-oxoisovalerate dehydrogenase E2 component (dihydrolipoyl transacylase): LLW23_07695.
  (S,S)-Butane-2,3-diol <=> (S)-Acetoin. (S,S)-Butane-2,3-diol + NAD+ <=> (S)-Acetoin + NADH + H+ (R03707, EC 1.1.1.76). Catalysed by meso-butanediol dehydrogenase / (S,S)-butanediol dehydrogenase / diacetyl reductase: LLW23_07900; meso-butanediol dehydrogenase / (S,S)-butanediol dehydrogenase / diacetyl reductase: LLW23_15500.
  5-Phosphoribosylamine <=> 5'-Phosphoribosylglycinamide. ATP + 5-Phosphoribosylamine + Glycine <=> ADP + Orthophosphate + 5'-Phosphoribosylglycinamide (R04144, EC 6.3.4.13). Catalysed by phosphoribosylamine---glycine ligase: purD (LLW23_11090).
  5'-Phosphoribosylglycinamide <=> 5'-Phosphoribosyl-N-formylglycinamide. 10-Formyltetrahydrofolate + 5'-Phosphoribosylglycinamide <=> Tetrahydrofolate + 5'-Phosphoribosyl-N-formylglycinamide (R04325, EC 2.1.2.2). Catalysed by phosphoribosylglycinamide formyltransferase 1: purN (LLW23_17540).
  5'-Phosphoribosyl-N-formylglycinamide <=> 2-(Formamido)-N1-(5'-phosphoribosyl)acetamidine. ATP + 5'-Phosphoribosyl-N-formylglycinamide + L-Glutamine + H2O <=> ADP + Orthophosphate + 2-(Formamido)-N1-(5'-phosphoribosyl)acetamidine + L-Glutamate (R04463, EC 6.3.5.3). Catalysed by phosphoribosylformylglycinamidine synthase subunit PurS: purS (LLW23_01545); phosphoribosylformylglycinamidine synthase subunit PurQ / glutaminase: purQ; phosphoribosylformylglycinamidine synthase subunit PurL: purL (LLW23_16285).
  2-(Formamido)-N1-(5'-phosphoribosyl)acetamidine <=> Aminoimidazole ribotide. ATP + 2-(Formamido)-N1-(5'-phosphoribosyl)acetamidine <=> ADP + Orthophosphate + Aminoimidazole ribotide (R04208, EC 6.3.3.1). Catalysed by phosphoribosylformylglycinamidine cyclo-ligase: purM (LLW23_17545).
  Aminoimidazole ribotide <=> 5-Carboxyamino-1-(5-phospho-D-ribosyl)imidazole. ATP + Aminoimidazole ribotide + HCO3- <=> ADP + Orthophosphate + 5-Carboxyamino-1-(5-phospho-D-ribosyl)imidazole (R07404, EC 6.3.4.18). Catalysed by 5-(carboxyamino)imidazole ribonucleotide synthase: LLW23_10865.
  5-Carboxyamino-1-(5-phospho-D-ribosyl)imidazole <=> 1-(5-Phospho-D-ribosyl)-5-amino-4-imidazolecarboxylate (R07405, EC 5.4.99.18). Catalysed by 5-(carboxyamino)imidazole ribonucleotide mutase: purE (LLW23_10870).
  1-(5-Phospho-D-ribosyl)-5-amino-4-imidazolecarboxylate <=> 1-(5'-Phosphoribosyl)-5-amino-4-(N-succinocarboxamide)-imidazole. ATP + 1-(5-Phospho-D-ribosyl)-5-amino-4-imidazolecarboxylate + L-Aspartate <=> ADP + Orthophosphate + 1-(5'-Phosphoribosyl)-5-amino-4-(N-succinocarboxamide)-imidazole (R04591, EC 6.3.2.6). Catalysed by phosphoribosylaminoimidazole-succinocarboxamide synthase: LLW23_01530.
  1-(5'-Phosphoribosyl)-5-amino-4-(N-succinocarboxamide)-imidazole <=> 1-(5'-Phosphoribosyl)-5-amino-4-imidazolecarboxamide. 1-(5'-Phosphoribosyl)-5-amino-4-(N-succinocarboxamide)-imidazole <=> Fumarate + 1-(5'-Phosphoribosyl)-5-amino-4-imidazolecarboxamide (R04559, EC 4.3.2.2). Catalysed by adenylosuccinate lyase: purB (LLW23_05105).
  1-(5'-Phosphoribosyl)-5-amino-4-imidazolecarboxamide <=> 1-(5'-Phosphoribosyl)-5-formamido-4-imidazolecarboxamide. 10-Formyltetrahydrofolate + 1-(5'-Phosphoribosyl)-5-amino-4-imidazolecarboxamide <=> Tetrahydrofolate + 1-(5'-Phosphoribosyl)-5-formamido-4-imidazolecarboxamide (R04560, EC 2.1.2.3). Catalysed by phosphoribosylaminoimidazolecarboxamide formyltransferase / IMP cyclohydrolase: purH.
  (2S,3S)-3-Hydroxy-2-methylbutanoyl-CoA <=> 2-Methylbut-2-enoyl-CoA. (2S,3S)-3-Hydroxy-2-methylbutanoyl-CoA <=> 2-Methylbut-2-enoyl-CoA + H2O (R04204, EC 4.2.1.17). Catalysed by enoyl-CoA hydratase: LLW23_15795.
  2-Octaprenyl-6-methoxy-1,4-benzoquinone <=> 2-Octaprenyl-3-methyl-6-methoxy-1,4-benzoquinone. 2-Octaprenyl-6-methoxy-1,4-benzoquinone + S-Adenosyl-L-methionine <=> 2-Octaprenyl-3-methyl-6-methoxy-1,4-benzoquinone + S-Adenosyl-L-homocysteine (R04990). Catalysed by demethylmenaquinone methyltransferase / 2-methoxy-6-polyprenyl-1,4-benzoquinol methylase: LLW23_02505.
  2-Octaprenyl-3-methyl-5-hydroxy-6-methoxy-1,4-benzoquinone <=> Ubiquinone-8. 2-Octaprenyl-3-methyl-5-hydroxy-6-methoxy-1,4-benzoquinone + S-Adenosyl-L-methionine <=> Ubiquinone-8 + S-Adenosyl-L-homocysteine (R05614, EC 2.1.1.64). Catalysed by 2-polyprenyl-6-hydroxyphenyl methylase / 3-demethylubiquinone-9 3-methyltransferase: ubiG.
  Divinyl chlorophyllide a <=> Chlorophyllide. Divinyl chlorophyllide a + NADPH + H+ <=> Chlorophyllide + NADP+ (R06272, EC 1.3.1.75). Catalysed by divinyl chlorophyllide a 8-vinyl-reductase: LLW23_04730.
  Protochlorophyllide <=> Divinylprotochlorophyllide. Divinylprotochlorophyllide + NADPH + H+ <=> Protochlorophyllide + NADP+ (R06896, EC 1.3.1.75). Catalysed by divinyl chlorophyllide a 8-vinyl-reductase: LLW23_04730.
  Chlorophyllide <=> Protochlorophyllide. Chlorophyllide + Oxidized ferredoxin + 2 ADP + 2 Orthophosphate <=> Protochlorophyllide + Reduced ferredoxin + 2 ATP + 2 H2O (R06282, EC 1.3.7.7). Catalysed by light-independent protochlorophyllide reductase subunit L: bchL (LLW23_12240); light-independent protochlorophyllide reductase subunit N: LLW23_12255; light-independent protochlorophyllide reductase subunit B: bchB (LLW23_12250).
  Chlorophyllide <=> Chlorophyll a. Chlorophyllide + Phytyl diphosphate <=> Chlorophyll a + Diphosphate (R06284, EC 2.5.1.62). Catalysed by chlorophyll/bacteriochlorophyll a synthase: chlG (LLW23_12275).
  Chlorophyllide b <=> Chlorophyll b. Chlorophyllide b + Phytyl diphosphate <=> Chlorophyll b + Diphosphate (R09067, EC 2.5.1.62). Catalysed by chlorophyll/bacteriochlorophyll a synthase: chlG.
  Chlorophyllide <=> 3-Vinylbacteriochlorophyllide a. Chlorophyllide + 2 Reduced ferredoxin + ATP + H2O + 2 H+ <=> 3-Vinylbacteriochlorophyllide a + 2 Oxidized ferredoxin + ADP + Orthophosphate (R09053, EC 1.3.7.15). Catalysed by 3,8-divinyl chlorophyllide a/chlorophyllide a reductase subunit X: LLW23_12145; 3,8-divinyl chlorophyllide a/chlorophyllide a reductase subunit Y: bchY (LLW23_12150); 3,8-divinyl chlorophyllide a/chlorophyllide a reductase subunit Z: bchZ (LLW23_12155).
  3-Vinylbacteriochlorophyllide a <=> 3-Hydroxyethylbacteriochlorophyllide a. 3-Vinylbacteriochlorophyllide a + H2O <=> 3-Hydroxyethylbacteriochlorophyllide a (R09054, EC 4.2.1.165). Catalysed by 3-vinyl bacteriochlorophyllide hydratase: bchF (LLW23_12260).
  3-Hydroxyethylbacteriochlorophyllide a <=> Bacteriochlorophyllide a. 3-Hydroxyethylbacteriochlorophyllide a + NAD+ <=> Bacteriochlorophyllide a + NADH + H+ (R09055, EC 1.1.1.396). Catalysed by bacteriochlorophyllide a dehydrogenase: bchC (LLW23_12140).
  Bacteriochlorophyllide a <=> Geranylgeranyl bacteriochlorophyllide a. Geranylgeranyl diphosphate + Bacteriochlorophyllide a <=> Geranylgeranyl bacteriochlorophyllide a + Diphosphate (R11514, EC 2.5.1.133). Catalysed by chlorophyll/bacteriochlorophyll a synthase: chlG.
  Chlorophyllide <=> 3-Hydroxyethylchlorophyllide a. Chlorophyllide + H2O <=> 3-Hydroxyethylchlorophyllide a (R09059, EC 4.2.1.165). Catalysed by 3-vinyl bacteriochlorophyllide hydratase: bchF.
  3-Hydroxyethylchlorophyllide a <=> 3-Hydroxyethylbacteriochlorophyllide a. 3-Hydroxyethylchlorophyllide a + 2 Reduced ferredoxin + ATP + H2O + 2 H+ <=> 3-Hydroxyethylbacteriochlorophyllide a + 2 Oxidized ferredoxin + ADP + Orthophosphate (R09060, EC 1.3.7.15). Catalysed by 3,8-divinyl chlorophyllide a/chlorophyllide a reductase subunit X: LLW23_12145; 3,8-divinyl chlorophyllide a/chlorophyllide a reductase subunit Y: bchY; 3,8-divinyl chlorophyllide a/chlorophyllide a reductase subunit Z: bchZ.
  Lathosterol <=> 7-Dehydrocholesterol. Lathosterol + 2 Ferrocytochrome b5 + Oxygen + 2 H+ <=> 7-Dehydrocholesterol + 2 Ferricytochrome b5 + 2 H2O (R07215, EC 1.14.19.20). Catalysed by Delta7-sterol 5-desaturase: LLW23_07525.
  dTDP-6-deoxy-beta-L-talose <=> dTDP-L-rhamnose (R10279, EC 5.1.3.25). Catalysed by dTDP-L-rhamnose 4-epimerase: LLW23_08675.
  meso-2,3-Butanediol <=> (R)-Acetoin. meso-2,3-Butanediol + NAD+ <=> (R)-Acetoin + NADH + H+ (R10505, EC 1.1.1.-). Catalysed by meso-butanediol dehydrogenase / (S,S)-butanediol dehydrogenase / diacetyl reductase: LLW23_07900; meso-butanediol dehydrogenase / (S,S)-butanediol dehydrogenase / diacetyl reductase: LLW23_15500.
  Bacteriochlorophyll a <=> Geranylgeranyl bacteriochlorophyllide a. Bacteriochlorophyll a + 3 NADP+ <=> Geranylgeranyl bacteriochlorophyllide a + 3 NADPH + 3 H+ (R11226, EC 1.3.1.111). Catalysed by geranylgeranyl diphosphate/geranylgeranyl-bacteriochlorophyllide a reductase: LLW23_12285.
  UDP-glucose <=> D-Glucose 1-phosphate. UTP + D-Glucose 1-phosphate <=> Diphosphate + UDP-glucose (R00289, EC 2.7.7.9). Catalysed by UTP--glucose-1-phosphate uridylyltransferase: galU (LLW23_02545).
  D-Fructose <=> D-Fructose 6-phosphate. ATP + D-Fructose <=> ADP + D-Fructose 6-phosphate (R00760, EC 2.7.1.4). Catalysed by fructokinase: LLW23_14810.
  Sucrose <=> D-Fructose. Sucrose + H2O <=> D-Fructose + D-Glucose (R00801, EC 3.2.1.20). Catalysed by alpha-glucosidase: LLW23_04990.
  UDP-glucose <=> alpha,alpha'-Trehalose 6-phosphate. UDP-glucose + alpha-D-Glucose 6-phosphate <=> UDP + alpha,alpha'-Trehalose 6-phosphate (R02737, EC 2.4.1.15). Catalysed by trehalose 6-phosphate synthase: LLW23_02390.
  alpha,alpha'-Trehalose 6-phosphate <=> alpha,alpha-Trehalose. alpha,alpha'-Trehalose 6-phosphate + H2O <=> alpha,alpha-Trehalose + Orthophosphate (R02778, EC 3.1.3.12). Catalysed by trehalose 6-phosphate phosphatase: otsB (LLW23_02400).
  (S)-3-Methyl-2-oxopentanoic acid + Enzyme N6-(lipoyl)lysine <=> [Dihydrolipoyllysine-residue (2-methylpropanoyl)transferase] S-(2-methylbutanoyl)dihydrolipoyllysine + CO2 (R04225, EC 1.2.4.4). Catalysed by 2-oxoisovalerate dehydrogenase E1 component subunit alpha: LLW23_07705; 2-oxoisovalerate dehydrogenase E1 component subunit beta: LLW23_07700.
  Prephytoene diphosphate <=> all-trans-Phytoene + Diphosphate (R07270, EC 2.5.1.32). Catalysed by 15-cis-phytoene synthase: LLW23_07505.
  Episterol + 2 Ferrocytochrome b5 + Oxygen + 2 H+ <=> 5,7,24(28)-Ergostatrienol + 2 Ferricytochrome b5 + 2 H2O (R07505). Catalysed by Delta7-sterol 5-desaturase: LLW23_07525.
  Enzyme N6-(dihydrolipoyl)lysine + NAD+ <=> Enzyme N6-(lipoyl)lysine + NADH + H+ (R07618, EC 1.8.1.4). Catalysed by dihydrolipoyl dehydrogenase: lpdA.

Other genes on the map:
  ppdK (LLW23_01240): pyruvate, phosphate dikinase [K01006; EC 2.7.9.1]
  plsX (LLW23_07560): phosphate acyltransferase PlsX [K03621; EC 2.3.1.274]
  aguB (LLW23_02575): N-carbamoylputrescine amidase [K12251; EC 3.5.1.53]

Name of this pathway: Biosynthesis of secondary metabolites - Sphingomonas radiodurans
KEGG pathway srad01110

Modules complete in this genome:
  Valine/isoleucine biosynthesis, pyruvate => valine / 2-oxobutanoate => isoleucine (M00019)
  Cysteine biosynthesis, serine => cysteine (M00021)
  Shikimate pathway, phosphoenolpyruvate + erythrose-4P => chorismate (M00022)
  Tryptophan biosynthesis, chorismate => tryptophan (M00023)
  Histidine biosynthesis, PRPP => histidine (M00026)
  Glyoxylate cycle (M00012)
  Threonine biosynthesis, aspartate => homoserine => threonine (M00018)
  Lycopene biosynthesis, geranylgeranyl-PP => lycopene (M00097)
  Trehalose biosynthesis, D-glucose-1P => trehalose (M00565)
  Leucine biosynthesis, 2-oxoisovalerate => 2-oxoisocaproate (M00432)
  dTDP-L-Rha biosynthesis, Glc-1P => dTDP-L-Rha (M00793)
  Spirilloxanthin biosynthesis, bacteria, lycopene => spirilloxanthin (M01039)
